Phenylalanine, tyrosine and tryptophan biosynthesis - Corynebacterium pseudotuberculosis C231
KEGG pathway cpq00400
Organism: Corynebacterium pseudotuberculosis C231 (Prokaryotes > Bacteria > Actinomycetota > Corynebacterium)
Genes are placed on KEGG's reference pathway by orthology. The organism may not use every step.
Class: Metabolism > Amino acid metabolism

[Shikimate pathway, phosphoenolpyruvate + erythrose-4P => chorismate (module M00022, complete in this genome)]
1) Phosphoenolpyruvate + D-Erythrose 4-phosphate => 2-Dehydro-3-deoxy-D-arabino-heptonate 7-phosphate. Phosphoenolpyruvate + D-Erythrose 4-phosphate + H2O <=> 2-Dehydro-3-deoxy-D-arabino-heptonate 7-phosphate + Orthophosphate (R01826, EC 2.5.1.54). Catalysed by 3-deoxy-7-phosphoheptulonate synthase: CPC231_07125.
2) 2-Dehydro-3-deoxy-D-arabino-heptonate 7-phosphate => 3-Dehydroquinate. 2-Dehydro-3-deoxy-D-arabino-heptonate 7-phosphate <=> 3-Dehydroquinate + Orthophosphate (R03083, EC 4.2.3.4). Catalysed by 3-dehydroquinate synthase: CPC231_05760.
3) 3-Dehydroquinate <=> 3-Dehydroshikimate. 3-Dehydroquinate <=> 3-Dehydroshikimate + H2O (R03084, EC 4.2.1.10). Catalysed by 3-dehydroquinate dehydratase II: aroQ (CPC231_05755).
4) 3-Dehydroshikimate <=> Shikimate. Reaction R02413. No gene is listed for this step.
5) Shikimate => Shikimate 3-phosphate. ATP + Shikimate <=> ADP + Shikimate 3-phosphate (R02412, EC 2.7.1.71). Catalysed by shikimate kinase: CPC231_05765.
6) Shikimate 3-phosphate <=> 5-O-(1-Carboxyvinyl)-3-phosphoshikimate. Phosphoenolpyruvate + Shikimate 3-phosphate <=> Orthophosphate + 5-O-(1-Carboxyvinyl)-3-phosphoshikimate (R03460, EC 2.5.1.19). Catalysed by 3-phosphoshikimate 1-carboxyvinyltransferase: aroA (CPC231_02655).
7) 5-O-(1-Carboxyvinyl)-3-phosphoshikimate => Chorismate. 5-O-(1-Carboxyvinyl)-3-phosphoshikimate <=> Chorismate + Orthophosphate (R01714, EC 4.2.3.5). Catalysed by chorismate synthase: aroC (CPC231_05770).

[Tryptophan biosynthesis, chorismate => tryptophan (module M00023, complete in this genome)]
1) Chorismate => Anthranilate. Chorismate + Ammonia <=> Anthranilate + Pyruvate + H2O (R00985, EC 4.1.3.27). Catalysed by anthranilate synthase component I: CPC231_10505; anthranilate synthase component II: CPC231_10510. Alternatively: Chorismate + L-Glutamine <=> Anthranilate + Pyruvate + L-Glutamate (R00986, EC 4.1.3.27). Catalysed by anthranilate synthase component I: CPC231_10505; anthranilate synthase component II: CPC231_10510.
2) Anthranilate <=> N-(5-Phospho-D-ribosyl)anthranilate. N-(5-Phospho-D-ribosyl)anthranilate + Diphosphate <=> Anthranilate + 5-Phospho-alpha-D-ribose 1-diphosphate (R01073, EC 2.4.2.18). Catalysed by anthranilate phosphoribosyltransferase: trpD (CPC231_10515).
3) N-(5-Phospho-D-ribosyl)anthranilate <=> 1-(2-Carboxyphenylamino)-1-deoxy-D-ribulose 5-phosphate (R03509, EC 5.3.1.24). Catalysed by indole-3-glycerol phosphate synthase / phosphoribosylanthranilate isomerase: trpCF (CPC231_10520); phosphoribosyl isomerase A: priA (CPC231_06845).
4) 1-(2-Carboxyphenylamino)-1-deoxy-D-ribulose 5-phosphate <=> Indoleglycerol phosphate. 1-(2-Carboxyphenylamino)-1-deoxy-D-ribulose 5-phosphate <=> Indoleglycerol phosphate + CO2 + H2O (R03508, EC 4.1.1.48). Catalysed by indole-3-glycerol phosphate synthase: trpC (CPC231_06820); indole-3-glycerol phosphate synthase / phosphoribosylanthranilate isomerase: trpCF.
5) Indoleglycerol phosphate <=> L-Tryptophan. L-Serine + Indoleglycerol phosphate <=> L-Tryptophan + D-Glyceraldehyde 3-phosphate + H2O (R02722, EC 4.2.1.20). Catalysed by tryptophan synthase alpha chain: trpA (CPC231_10530); tryptophan synthase beta chain: trpB (CPC231_10525).

[Tyrosine biosynthesis, chorismate => HPP => tyrosine (module M00025, partly present)]
1) Chorismate <=> Prephenate (R01715, EC 5.4.99.5). Catalysed by chorismate mutase: CPC231_03225.
2) Prephenate <=> 3-(4-Hydroxyphenyl)pyruvate. Prephenate + NAD+ <=> 3-(4-Hydroxyphenyl)pyruvate + CO2 + NADH + H+ (R01728, EC 1.3.1.12). Catalysed by prephenate dehydrogenase: CPC231_00685.
3) 3-(4-Hydroxyphenyl)pyruvate <=> L-Tyrosine. L-Tyrosine + 2-Oxoglutarate <=> 3-(4-Hydroxyphenyl)pyruvate + L-Glutamate (R00734, EC 2.6.1.9). Catalysed by histidinol-phosphate aminotransferase: CPC231_06870, hisC (CPC231_00615), CPC231_07515.

[Further reactions]
  Phenylpyruvate <=> L-Phenylalanine. L-Phenylalanine + 2-Oxoglutarate <=> Phenylpyruvate + L-Glutamate (R00694, EC 2.6.1.9). Catalysed by histidinol-phosphate aminotransferase: CPC231_06870, hisC, CPC231_07515.
  Indoleglycerol phosphate <=> Indole. Indoleglycerol phosphate <=> Indole + D-Glyceraldehyde 3-phosphate (R02340, EC 4.2.1.20). Catalysed by tryptophan synthase alpha chain: trpA; tryptophan synthase beta chain: trpB.
  Indole => L-Tryptophan. L-Serine + Indole <=> L-Tryptophan + H2O (R00674, EC 4.2.1.20). Catalysed by tryptophan synthase alpha chain: trpA; tryptophan synthase beta chain: trpB.

[Modules complete in this genome]
  Shikimate pathway, phosphoenolpyruvate + erythrose-4P => chorismate (M00022)
  Tryptophan biosynthesis, chorismate => tryptophan (M00023)
